Phenylalanine metabolism in Bacteroides sp 3 1 33FAA
Subsystem of AGORA2 Bacteroides sp 3 1 33FAA, a genome-scale metabolic model of Bacteroides sp 3 1 33FAA, version 2.01. It holds 11 reactions and 14 genes.

reaction | equation | compartment | EC | gene rule | PMID
DDPA: 3-deoxy-D-arabino-heptulosonate 7-phosphate synthetase | D-Erythrose 4-phosphate + H2O + Phosphoenolpyruvate → 2-Dehydro-3-deoxy-D-arabino-heptonate 7-phosphate + phosphate | cytosol | 4.1.2.15 | 457391.3.peg.1039 | -
DHQS: 3-dehydroquinate synthase | 2-Dehydro-3-deoxy-D-arabino-heptonate 7-phosphate → 3-Dehydroquinate + phosphate | cytosol | 4.2.3.4 | 457391.3.peg.3961 | -
DHQTi: 3-dehydroquinate dehydratase, irreversible | 3-Dehydroquinate → 3-Dehydroshikimate + H2O | cytosol | 4.2.1.10 | 457391.3.peg.2177 | -
SHK3Dr: shikimate dehydrogenase | 3-Dehydroshikimate + H+ + NADPH ⇌ NADP+ + Shikimate | cytosol | 1.1.1.25 | 457391.3.peg.529 | -
SHKK: shikimate kinase | ATP + Shikimate → ADP + H+ + Shikimate 5-phosphate | cytosol | 2.7.1.71 | 457391.3.3247_1.peg | -
PSCVT: 3-phosphoshikimate 1-carboxyvinyltransferase | Phosphoenolpyruvate + Shikimate 5-phosphate ⇌ 5-O-(1-Carboxyvinyl)-3-phosphoshikimate + phosphate | cytosol | 2.5.1.19 | 457391.3.3947_6.peg | -
CHORS: chorismate synthase | 5-O-(1-Carboxyvinyl)-3-phosphoshikimate → chorismate + phosphate | cytosol | 4.2.3.5 | 457391.3.533_9.peg | -
CHORM: chorismate mutase | chorismate → Prephenate | cytosol | 5.4.99.5 | 457391.3.1039.peg | -
LARGNAT: L-arogenate:2-oxoglutarate aminotransferase | L-Arogenate + Oxaloacetate ⇌ L-aspartate + Prephenate | cytosol | 2.6.1.57 | 457391.3.1038_16_21.peg or 457391.3.1038_16_21.peg or 457391.3.1240_21.peg or 457391.3.1753_21.peg or 457391.3.755_20.peg or 457391.3.839_21.peg | -
PPNDH: prephenate dehydratase | H+ + Prephenate → CO2 + H2O + keto-phenylpyruvate | cytosol | 4.2.1.51 | 457391.3.1037_13.peg | -
PHETA1: Phenylalanine Transaminase | 2-Oxoglutarate + L-phenylalanine ⇌ L-glutamate + keto-phenylpyruvate | cytosol | 2.6.1.1, 2.6.1.42, 2.6.1.5, 2.6.1.57, 2.6.1.58, 2.6.1.9 | 457391.3.1038_16_21.peg or 457391.3.1038_16_21.peg or 457391.3.1240_21.peg or 457391.3.1753_21.peg or 457391.3.755_20.peg or 457391.3.839_21.peg | -

Genes: 457391.3.1039.peg, 457391.3.533_9.peg, 457391.3.peg.1039, 457391.3.peg.3961, 457391.3.peg.2177, 457391.3.1038_16_21.peg, 457391.3.1240_21.peg, 457391.3.1753_21.peg, 457391.3.755_20.peg, 457391.3.839_21.peg, 457391.3.1037_13.peg, 457391.3.3947_6.peg, 457391.3.peg.529, 457391.3.3247_1.peg